Path2Models BMID000000142715: Aflatoxin biosynthesis
Organism: Desulfitobacterium dehalogenans (strain ATCC 51507 / DSM 9161 / JW/IU-DC1)
1 reaction and 3 genes.
The model assigns no subsystems; reactions are grouped by the KEGG pathway of their KEGG reaction, so a group may be only a fragment of its pathway. Arrows are two-way because the pipeline did not curate directions.

1. Acetyl-CoA:carbon-dioxide ligase (ADP-forming), EC 6.4.1.2
   H(+) + malonyl-CoA(5-) + ADP + phosphate <-> acetyl-CoA(4-) + ATP + bicarbonate  (intracellular)
   Genes: Desde_1928 or Desde_1929 or Desde_2945
   KEGG R00742